# Carbon metabolism - Rasiella rasia
KEGG pathway mgel01200
Organism: Rasiella rasia (Prokaryotes > Bacteria > Bacteroidota > Rasiella)
The steps and any description are KEGG's general ones. This genome's genes are matched to them by orthology.
Only part of this genome's gene assignments is listed here.
Class: Pathway map

Carbon metabolism is the most basic aspect of life. This map presents an overall view of central carbon metabolism, where the number of carbons is shown for each compound denoted by a circle, excluding a cofactor (CoA, CoM, THF, or THMPT) that is replaced by an asterisk. The map contains carbon utilization pathways of glycolysis (map00010), pentose phosphate pathway (map00030), and citrate cycle (map00020), and six known carbon fixation pathways (map00710 and map00720) as well as some pathways of methane metabolism (map00680). The six carbon fixation pathways are: (1) reductive pentose phosphate cycle (Calvin cycle) in plants and cyanobacteria that perform oxygenic photosynthesis, (2) reductive citrate cycle in photosynthetic green sulfur bacteria and some chemolithoautotrophs, (3) 3-hydroxypropionate bi-cycle in photosynthetic green nonsulfur bacteria, two variants of 4-hydroxybutyrate pathways in Crenarchaeota called (4) hydroxypropionate-hydroxybutyrate cycle and (5) dicarboxylate-hydroxybutyrate cycle, and (6) reductive acetyl-CoA pathway in methanogenic bacteria.

Citrate cycle (TCA cycle, Krebs cycle) (module M00009, complete in this genome):
1) Acetyl-CoA + Oxaloacetate <=> Citrate. Citrate + CoA <=> Acetyl-CoA + H2O + Oxaloacetate (R00351, EC 2.3.3.1). Catalysed by citrate synthase: G5B37_06380.
2) Citrate => Isocitrate. Citrate <=> cis-Aconitate + H2O (R01325, EC 4.2.1.3). Catalysed by aconitate hydratase: G5B37_04800. Then: Isocitrate <=> cis-Aconitate + H2O (R01900, EC 4.2.1.3). Catalysed by aconitate hydratase: G5B37_04800. Alternatively: Citrate <=> Isocitrate (R01324, EC 4.2.1.3). Catalysed by aconitate hydratase: G5B37_04800.
3) Isocitrate => 2-Oxoglutarate. Isocitrate + NADP+ <=> Oxalosuccinate + NADPH + H+ (R01899, EC 1.1.1.42). Catalysed by isocitrate dehydrogenase: G5B37_14285. Then: Oxalosuccinate <=> 2-Oxoglutarate + CO2 (R00268, EC 1.1.1.42). Catalysed by isocitrate dehydrogenase: G5B37_14285. Alternatively: Isocitrate + NADP+ <=> 2-Oxoglutarate + CO2 + NADPH + H+ (R00267, EC 1.1.1.42). Catalysed by isocitrate dehydrogenase: G5B37_14285.
4) 2-Oxoglutarate + Enzyme N6-(lipoyl)lysine => [Dihydrolipoyllysine-residue succinyltransferase] S-succinyldihydrolipoyllysine. 2-Oxoglutarate + Thiamin diphosphate <=> 3-Carboxy-1-hydroxypropyl-ThPP + CO2 (R00621, EC 1.2.4.2). Catalysed by 2-oxoglutarate dehydrogenase E1 component: G5B37_08925. Then: 3-Carboxy-1-hydroxypropyl-ThPP + Enzyme N6-(lipoyl)lysine <=> [Dihydrolipoyllysine-residue succinyltransferase] S-succinyldihydrolipoyllysine + Thiamin diphosphate (R03316, EC 1.2.4.2). Catalysed by 2-oxoglutarate dehydrogenase E1 component: G5B37_08925. Alternatively: 2-Oxoglutarate + Enzyme N6-(lipoyl)lysine <=> [Dihydrolipoyllysine-residue succinyltransferase] S-succinyldihydrolipoyllysine + CO2 (R01700, EC 1.2.4.2). Catalysed by 2-oxoglutarate dehydrogenase E1 component: G5B37_08925.
5) [Dihydrolipoyllysine-residue succinyltransferase] S-succinyldihydrolipoyllysine => Succinyl-CoA + Enzyme N6-(dihydrolipoyl)lysine. Succinyl-CoA + Enzyme N6-(dihydrolipoyl)lysine <=> CoA + [Dihydrolipoyllysine-residue succinyltransferase] S-succinyldihydrolipoyllysine (R02570, EC 2.3.1.61). Catalysed by 2-oxoglutarate dehydrogenase E2 component (dihydrolipoamide succinyltransferase): G5B37_05340, odhB (G5B37_08920), G5B37_12045.
6) Enzyme N6-(dihydrolipoyl)lysine => Enzyme N6-(lipoyl)lysine. Enzyme N6-(dihydrolipoyl)lysine + NAD+ <=> Enzyme N6-(lipoyl)lysine + NADH + H+ (R07618, EC 1.8.1.4). Catalysed by dihydrolipoyl dehydrogenase: lpdA (G5B37_02890), lpdA (G5B37_04545).
7) Succinyl-CoA <=> Succinate. ATP + Succinate + CoA <=> ADP + Orthophosphate + Succinyl-CoA (R00405, EC 6.2.1.5). Catalysed by succinyl-CoA synthetase alpha subunit: sucD (G5B37_01875); succinyl-CoA synthetase beta subunit: sucC (G5B37_05040).
8) Succinate <=> Fumarate. Quinone + Succinate <=> Hydroquinone + Fumarate (R02164, EC 1.3.5.1). Catalysed by succinate dehydrogenase flavoprotein subunit: G5B37_08510; succinate dehydrogenase iron-sulfur subunit: G5B37_08505; succinate dehydrogenase cytochrome b subunit: G5B37_08515.
9) Fumarate <=> (S)-Malate. (S)-Malate <=> Fumarate + H2O (R01082, EC 4.2.1.2). Catalysed by fumarate hydratase, class II: fumC (G5B37_05080).
10) (S)-Malate <=> Oxaloacetate. (S)-Malate + NAD+ <=> Oxaloacetate + NADH + H+ (R00342, EC 1.1.1.37). Catalysed by malate dehydrogenase: mdh (G5B37_06175).

Pentose phosphate pathway, non-oxidative phase, fructose-6P => ribose-5P (module M00007, complete in this genome):
1) D-Fructose 6-phosphate + D-Glyceraldehyde 3-phosphate <=> D-Erythrose 4-phosphate + D-Xylulose 5-phosphate (R01067, EC 2.2.1.1). Catalysed by transketolase: G5B37_14150.
2) D-Erythrose 4-phosphate + D-Fructose 6-phosphate <=> Sedoheptulose 7-phosphate + D-Glyceraldehyde 3-phosphate. Sedoheptulose 7-phosphate + D-Glyceraldehyde 3-phosphate <=> D-Erythrose 4-phosphate + D-Fructose 6-phosphate (R08575, EC 2.2.1.2). Catalysed by transaldolase: fsa (G5B37_04345).
3) Sedoheptulose 7-phosphate + D-Glyceraldehyde 3-phosphate <=> D-Ribose 5-phosphate + D-Xylulose 5-phosphate (R01641, EC 2.2.1.1). Catalysed by transketolase: G5B37_14150.
4) D-Xylulose 5-phosphate <=> D-Ribulose 5-phosphate. Reaction R01529.
5) D-Ribulose 5-phosphate <=> D-Ribose 5-phosphate. D-Ribose 5-phosphate <=> D-Ribulose 5-phosphate (R01056, EC 5.3.1.6). Catalysed by ribose 5-phosphate isomerase B: rpiB (G5B37_09990).

Glycine cleavage system (module M00621, complete in this genome):
1) Glycine + Lipoylprotein <=> [Protein]-S8-aminomethyldihydrolipoyllysine + CO2 (R03425, EC 1.4.4.2). Catalysed by glycine cleavage system P protein (glycine dehydrogenase): gcvP (G5B37_12450).
2) [Protein]-S8-aminomethyldihydrolipoyllysine + Tetrahydrofolate <=> Dihydrolipoylprotein + 5,10-Methylenetetrahydrofolate + Ammonia (R04125, EC 2.1.2.10). Catalysed by glycine cleavage system T protein (aminomethyltransferase): gcvT (G5B37_02680).
3) Dihydrolipoylprotein => Lipoylprotein. Dihydrolipoylprotein + NAD+ <=> Lipoylprotein + NADH + H+ (R03815, EC 1.8.1.4). Catalysed by dihydrolipoyl dehydrogenase: lpdA.
4) From the substrate of step 2: Glycine + Tetrahydrofolate => Ammonia + 5,10-Methylenetetrahydrofolate. Glycine + Tetrahydrofolate + NAD+ <=> 5,10-Methylenetetrahydrofolate + Ammonia + CO2 + NADH + H+ (R01221, EC 1.4.1.27). Catalysed by glycine cleavage system P protein (glycine dehydrogenase): gcvP; dihydrolipoyl dehydrogenase: lpdA; glycine cleavage system T protein (aminomethyltransferase): gcvT; glycine cleavage system H protein: gcvH (G5B37_11405).

Reductive pentose phosphate cycle (Calvin cycle) (module M00165, partly present):
1) CO2 + D-Ribulose 1,5-bisphosphate => 3-Phospho-D-glycerate. Reaction R00024.
2) 3-Phospho-D-glycerate <=> 3-Phospho-D-glyceroyl phosphate. ATP + 3-Phospho-D-glycerate <=> ADP + 3-Phospho-D-glyceroyl phosphate (R01512, EC 2.7.2.3). Catalysed by phosphoglycerate kinase: G5B37_10100.
3) 3-Phospho-D-glyceroyl phosphate <=> D-Glyceraldehyde 3-phosphate. Reaction R01061 or R01063.
4) D-Glyceraldehyde 3-phosphate <=> Glycerone phosphate. Reaction R01015.
5) D-Glyceraldehyde 3-phosphate + Glycerone phosphate <=> D-Fructose 1,6-bisphosphate. D-Fructose 1,6-bisphosphate <=> Glycerone phosphate + D-Glyceraldehyde 3-phosphate (R01068, EC 4.1.2.13). Catalysed by fructose-bisphosphate aldolase, class II: fbaA (G5B37_12860).
6) D-Fructose 1,6-bisphosphate => D-Fructose 6-phosphate. D-Fructose 1,6-bisphosphate + H2O <=> D-Fructose 6-phosphate + Orthophosphate (R00762, EC 3.1.3.11). Catalysed by fructose-1,6-bisphosphatase I: fbp (G5B37_09360).
7) D-Fructose 6-phosphate + D-Glyceraldehyde 3-phosphate <=> D-Erythrose 4-phosphate + D-Xylulose 5-phosphate. Reaction R01067 (G5B37_14150), as in step 1 of module M00007.
8) D-Erythrose 4-phosphate + Glycerone phosphate => Sedoheptulose 1,7-bisphosphate. Sedoheptulose 1,7-bisphosphate <=> Glycerone phosphate + D-Erythrose 4-phosphate (R01829, EC 4.1.2.13). Catalysed by fructose-bisphosphate aldolase, class II: fbaA.
9) From the product of step 7: D-Erythrose 4-phosphate + D-Fructose 6-phosphate <=> Sedoheptulose 7-phosphate + D-Glyceraldehyde 3-phosphate. Reaction R08575 (fsa), as in step 2 of module M00007.
10) From the product of step 8: Sedoheptulose 1,7-bisphosphate => Sedoheptulose 7-phosphate. Reaction R01845.
11) Sedoheptulose 7-phosphate + D-Glyceraldehyde 3-phosphate <=> D-Ribose 5-phosphate + D-Xylulose 5-phosphate. Reaction R01641 (G5B37_14150), as in step 3 of module M00007.
12) D-Ribose 5-phosphate <=> D-Ribulose 5-phosphate. Reaction R01056 (rpiB), as in step 5 of module M00007.
13) From the product of step 11: D-Xylulose 5-phosphate <=> D-Ribulose 5-phosphate. Reaction R01529.
14) D-Ribulose 5-phosphate => D-Ribulose 1,5-bisphosphate. Reaction R01523.

Pentose phosphate pathway (Pentose phosphate cycle) (module M00004, partly present):
1) beta-D-Glucose 6-phosphate => D-Glucono-1,5-lactone 6-phosphate. Reaction R02736 or R10907.
2) D-Glucono-1,5-lactone 6-phosphate => 6-Phospho-D-gluconate. Reaction R02035.
3) 6-Phospho-D-gluconate => D-Ribulose 5-phosphate. 6-Phospho-D-gluconate + NADP+ <=> D-Ribulose 5-phosphate + CO2 + NADPH + H+ (R01528, EC 1.1.1.44). Catalysed by 6-phosphogluconate dehydrogenase: gndA (G5B37_02155). Alternatively: 6-Phospho-D-gluconate + NAD+ <=> D-Ribulose 5-phosphate + CO2 + NADH + H+ (R10221, EC 1.1.1.343). Catalysed by 6-phosphogluconate dehydrogenase: gndA.
4) D-Ribulose 5-phosphate <=> D-Xylulose 5-phosphate. Reaction R01529.
5) From the product of step 3: D-Ribulose 5-phosphate <=> D-Ribose 5-phosphate. Reaction R01056 (rpiB), as in step 5 of module M00007.
6) D-Ribose 5-phosphate + D-Xylulose 5-phosphate <=> Sedoheptulose 7-phosphate + D-Glyceraldehyde 3-phosphate. Reaction R01641 (G5B37_14150), as in step 3 of module M00007.
7) Sedoheptulose 7-phosphate + D-Glyceraldehyde 3-phosphate <=> D-Erythrose 4-phosphate + D-Fructose 6-phosphate. Reaction R08575 (fsa), as in step 2 of module M00007.
8) D-Erythrose 4-phosphate + D-Xylulose 5-phosphate <=> D-Fructose 6-phosphate + D-Glyceraldehyde 3-phosphate. Reaction R01067 (G5B37_14150), as in step 1 of module M00007.
9) D-Fructose 6-phosphate <=> alpha-D-Glucose 6-phosphate. alpha-D-Glucose 6-phosphate <=> D-Fructose 6-phosphate (R13199, EC 5.3.1.9). Catalysed by glucose-6-phosphate isomerase: pgi (G5B37_04495).
10) alpha-D-Glucose 6-phosphate <=> beta-D-Glucose 6-phosphate (R02739, EC 5.3.1.9). Catalysed by glucose-6-phosphate isomerase: pgi.

Glycolysis (Embden-Meyerhof pathway), glucose => pyruvate (module M00001, partly present):
1) alpha-D-Glucose => alpha-D-Glucose 6-phosphate. Reaction R01786 or R02189 or R09085.
2) alpha-D-Glucose 6-phosphate <=> D-Fructose 6-phosphate. Reaction R13199 (pgi), as in step 9 of module M00004.
3) D-Fructose 6-phosphate => D-Fructose 1,6-bisphosphate. ATP + D-Fructose 6-phosphate <=> ADP + D-Fructose 1,6-bisphosphate (R00756, EC 2.7.1.11). Catalysed by 6-phosphofructokinase 1: pfkA (G5B37_04510).
4) D-Fructose 1,6-bisphosphate <=> Glycerone phosphate + D-Glyceraldehyde 3-phosphate. Reaction R01068 (fbaA), as in step 5 of module M00165.
5) Glycerone phosphate <=> D-Glyceraldehyde 3-phosphate. Reaction R01015.
6) D-Glyceraldehyde 3-phosphate <=> 3-Phospho-D-glyceroyl phosphate. Reaction R01061 or R01063.
7) 3-Phospho-D-glyceroyl phosphate <=> 3-Phospho-D-glycerate. Reaction R01512 (G5B37_10100), as in step 2 of module M00165.
8) 3-Phospho-D-glycerate <=> 2-Phospho-D-glycerate. Reaction R01518.
9) 2-Phospho-D-glycerate <=> Phosphoenolpyruvate. 2-Phospho-D-glycerate <=> Phosphoenolpyruvate + H2O (R00658, EC 4.2.1.11). Catalysed by enolase 1/2/3: eno (G5B37_06385).
10) Phosphoenolpyruvate => Pyruvate. ATP + Pyruvate <=> ADP + Phosphoenolpyruvate (R00200, EC 2.7.1.40). Catalysed by pyruvate kinase: pyk (G5B37_09605).

Serine biosynthesis, glycerate-3P => serine (module M00020, partly present):
1) 3-Phospho-D-glycerate => 3-Phosphonooxypyruvate. 3-Phospho-D-glycerate + NAD+ <=> 3-Phosphonooxypyruvate + NADH + H+ (R01513, EC 1.1.1.95). Catalysed by D-3-phosphoglycerate dehydrogenase / 2-oxoglutarate reductase: G5B37_03085.
2) 3-Phosphonooxypyruvate => O-Phospho-L-serine. O-Phospho-L-serine + 2-Oxoglutarate <=> 3-Phosphonooxypyruvate + L-Glutamate (R04173, EC 2.6.1.52). Catalysed by phosphoserine aminotransferase: serC (G5B37_03080).
3) O-Phospho-L-serine => L-Serine. Reaction R00582.

Propanoyl-CoA metabolism, propanoyl-CoA => succinyl-CoA (module M00741, partly present):
1) Propanoyl-CoA => (S)-Methylmalonyl-CoA. Reaction R01859.
2) (S)-Methylmalonyl-CoA => (R)-Methylmalonyl-CoA. (R)-Methylmalonyl-CoA <=> (S)-Methylmalonyl-CoA (R02765, EC 5.1.99.1). Catalysed by methylmalonyl-CoA/ethylmalonyl-CoA epimerase: mce (G5B37_09880).
3) (R)-Methylmalonyl-CoA <=> Succinyl-CoA (R00833, EC 5.4.99.2). Catalysed by methylmalonyl-CoA mutase: scpA (G5B37_00365).

Further reactions:
Acetyl-CoA => Malonyl-CoA. ATP + Acetyl-CoA + HCO3- <=> ADP + Orthophosphate + Malonyl-CoA (R00742, EC 6.4.1.2). Catalysed by acetyl-CoA carboxylase, biotin carboxylase subunit: accC (G5B37_09835); acetyl-CoA carboxylase carboxyl transferase subunit alpha: G5B37_14170; acetyl-CoA carboxylase carboxyl transferase subunit beta: G5B37_12855; acetyl-CoA carboxylase biotin carboxyl carrier protein: accB (G5B37_09840).
Crotonoyl-CoA <=> (S)-3-Hydroxybutanoyl-CoA. (S)-3-Hydroxybutanoyl-CoA <=> Crotonoyl-CoA + H2O (R03026, EC 4.2.1.150). Catalysed by short-chain-enoyl-CoA hydratase: G5B37_10595.
Acetoacetyl-CoA <=> Acetyl-CoA. 2 Acetyl-CoA <=> CoA + Acetoacetyl-CoA (R00238, EC 2.3.1.9). Catalysed by acetyl-CoA C-acetyltransferase: G5B37_02580.
(2S)-Ethylmalonyl-CoA <=> (2R)-Ethylmalonyl-CoA (R09979, EC 5.1.99.1). Catalysed by methylmalonyl-CoA/ethylmalonyl-CoA epimerase: mce.
Acetate => Acetyl-CoA. ATP + Acetate + CoA <=> AMP + Diphosphate + Acetyl-CoA (R00235, EC 6.2.1.1). Catalysed by acetyl-CoA synthetase: acs (G5B37_09505).
5,10-Methylenetetrahydrofolate => 5-Methyltetrahydrofolate. 5-Methyltetrahydrofolate + NAD+ <=> 5,10-Methylenetetrahydrofolate + NADH + H+ (R07168, EC 1.5.1.54). Catalysed by methylenetetrahydrofolate reductase (NADH): metF (G5B37_06635).
Oxaloacetate => Phosphoenolpyruvate. ATP + Oxaloacetate <=> ADP + Phosphoenolpyruvate + CO2 (R00341, EC 4.1.1.49). Catalysed by phosphoenolpyruvate carboxykinase (ATP): pckA (G5B37_08015).
(S)-Malate <=> Pyruvate + CO2. (S)-Malate + NADP+ <=> Pyruvate + CO2 + NADPH + H+ (R00216, EC 1.1.1.40). Catalysed by malate dehydrogenase (oxaloacetate-decarboxylating)(NADP+): G5B37_11390.
Pyruvate => Acetyl-CoA. Pyruvate + CoA + NAD+ <=> Acetyl-CoA + CO2 + NADH + H+ (R00209, EC 1.2.1.104). Catalysed by pyruvate dehydrogenase E1 component subunit alpha: pdhA (G5B37_12385); pyruvate dehydrogenase E1 component subunit beta: G5B37_11880; dihydrolipoyl dehydrogenase: lpdA; pyruvate dehydrogenase E2 component (dihydrolipoyllysine-residue acetyltransferase): G5B37_12390.
(S)-3-Hydroxybutanoyl-CoA <=> Acetoacetyl-CoA. (S)-3-Hydroxybutanoyl-CoA + NADP+ <=> Acetoacetyl-CoA + NADPH + H+ (R01976, EC 1.1.1.157). Catalysed by 3-hydroxybutyryl-CoA dehydrogenase: G5B37_14540.
2-Oxoglutarate => Succinyl-CoA. 2-Oxoglutarate + CoA + NAD+ <=> Succinyl-CoA + CO2 + NADH + H+ (R08549, EC 1.2.1.105). Catalysed by 2-oxoglutarate dehydrogenase E1 component: G5B37_08925; dihydrolipoyl dehydrogenase: lpdA; 2-oxoglutarate dehydrogenase E2 component (dihydrolipoamide succinyltransferase): G5B37_05340, odhB, G5B37_12045.
alpha-D-Glucose 6-phosphate <=> beta-D-Fructose 6-phosphate (R02740, EC 5.3.1.9). Catalysed by glucose-6-phosphate isomerase: pgi.

Modules complete in this genome:
Citrate cycle, first carbon oxidation, oxaloacetate => 2-oxoglutarate (M00010)
Citrate cycle, second carbon oxidation, 2-oxoglutarate => oxaloacetate (M00011)
Glycolysis, core module involving three-carbon compounds (M00002)
Pentose phosphate pathway, non-oxidative phase, fructose-6P => ribose-5P (M00007)
Citrate cycle (TCA cycle, Krebs cycle) (M00009)
Glycine cleavage system (M00621)
Pyruvate oxidation, pyruvate => acetyl-CoA (M00307)
